beta-Lactam resistance - Rhodococcus sp. M8-50
KEGG pathway rhos01501
Organism: Rhodococcus sp. M8-50 (Prokaryotes > Bacteria > Actinomycetota > Rhodococcus)
Projected from a reference pathway through KEGG orthologs, so not all of it need apply to this organism.
Only part of this genome's gene assignments is listed here.
Class: Human Diseases > Drug resistance: antimicrobial

## Interactions and regulation (reference wiring, genes placed by orthology)
* beta-Lactam antibiotics activates QWW67_03700 [blaR1].

## Genes
* QWW67_03700: M56 family metallopeptidase [K02172]

## Modules complete in this genome
* beta-Lactam resistance, Bla system (M00627)
